Phospholipid Biosynthesis CL(14:0/16:0/16:1(9Z)/14:0) (SMP0647252)

Organism: Bacteroides sp. D20
Category: Metabolite Pathway / Metabolic
Propagated by homology from SMP0001052

Reactions among these elements
1. PG(16:1(9Z)/14:0) + PG(14:0/16:0) => Glycerol + CL(14:0/16:0/16:1(9Z)/14:0); enzyme: cardiolipin synthase
2. PA(14:0/16:0) + Hydrogen Ion + Cytidine triphosphate => Pyrophosphate + CDP-DG(14:0/16:0); enzyme: Phosphatidate cytidylyltransferase

Proteins
Glycerol-3-phosphate dehydrogenase; 1-acyl-sn-glycerol-3-phosphate acyltransferase; Phosphatidate cytidylyltransferase; Cardiolipin synthase; CDP-diacylglycerol--serine O-phosphatidyltransferase; Phosphatidylglycerophosphatase A; Pyruvate dehydrogenase

Genes in the diagram
DXD78_13855, DXD78_20510, DXD78_02100, DXD78_01025, cls, DXD78_01785, pssA, DXD78_09230, DXD78_01970

Metabolites
acyl-[acp] ; a holo-[acyl-carrier protein]; Carbon dioxide; CDP-DG(14:0/16:0); CDP-DG(16:1(9Z)/14:0); CL(14:0/16:0/16:1(9Z)/14:0); Coenzyme A; Cytidine monophosphate; Cytidine triphosphate; Dihydroxyacetone phosphate; Ethanolamine; Glycerol; Glycerol 3-phosphate; Hydrogen Ion; L-Serine; LysoPA(14:0/0:0); NADP; NADPH; PA(14:0/16:0); PE(14:0/16:0); PG(14:0/16:0); PG(16:1(9Z)/14:0); PGP(16:1(9Z)/14:0); Phosphate; Protein; PS(14:0/16:0); Pyrophosphate; Tetradecanoyl-CoA ; Water

Summary
Phospholipids are membrane components in E. coli. The major phospholipids of E. coli are phosphatidylethanolamine, phosphatidylglycerol, and cardiolipin. All phospholipids contain sn-glycerol-3-phosphate esterified with fatty acids at the sn-1 and sn-2 positions. The reaction starts from a glycerone phosphate (dihydroxyacetone phosphate) produced in glycolysis. The glycerone phosphate is transformed into an sn-glycerol 3-phosphate (glycerol 3 phosphate) by NADPH-driven glycerol-3-phosphate dehydrogenase. sn-Glycerol 3-phosphate is transformed to a 1-acyl-sn-glycerol 3-phosphate (lysophosphatidic acid). This can be achieved by an sn-glycerol-3-phosphate acyltransferase that interacts either with a long-chain acyl-CoA or with an acyl-[acp]. The 1-acyl-sn-glycerol 3-phosphate is transformed into a 1,2-diacyl-sn-glycerol 3-phosphate (phosphatidic acid) through a 1-acylglycerol-3-phosphate O-acyltransferase. This compound is then converted into a CPD-diacylglycerol through a CTP phosphatidate cytididyltransferase. CPD-diacylglycerol can be transformed either into an L-1-phosphatidylserine or an L-1-phosphatidylglycerol-phosphate through a phosphatidylserine synthase or a phosphatidylglycerophosphate synthase, respectively. The L-1-phosphatidylserine transforms into L-1-phosphatidylethanolamine through a phosphatidylserine decarboxylase. On the other hand, L-1-phosphatidylglycerol-phosphate gets transformed into an L-1-phosphatidyl-glycerol through a phosphatidylglycerophosphatase. These 2 products combine to produce a cardiolipin and an ethanolamine. The L-1 phosphatidyl-glycerol can also interact with cardiolipin synthase resulting in a glycerol and a cardiolipin.